One subsystem of YL27 (AGStecher/OMM12-Resource), a genome-scale metabolic model of an organism or community that the file does not name: 4 reactions and 3 genes.

- 2-Oxoglutarate + L-Tryptophan ⇌ L-Glutamate + Indolepyruvate in the cytosol. L-Tryptophan:2-oxoglutarate aminotransferase (EC 2.6.1.1, 2.6.1.57, 2.6.1.27), encoded by QQR10313_1.
- 2-Oxoglutarate + L-Phenylalanine ⇌ L-Glutamate + Phenylpyruvate in the cytosol. L-Phenylalanine:2-oxoglutarate aminotransferase (EC 2.6.1.1, 2.6.1.57, 2.6.1.27), encoded by QQR10070_1 or QQR10313_1.
- 2-Oxoglutarate + 5-Hydroxy-L-tryptophan ⇌ L-Glutamate + 5-Hydroxyindolepyruvate in the cytosol. 5-Hydroxy-L-tryptophan:2-oxoglutarate aminotransferase (EC 2.6.1.1, 2.6.1.57, 2.6.1.27), encoded by QQR10313_1.
- NAD + Glycerol ⇌ H+ + NADH + D-Glyceraldehyde in the cytosol. Glycerol:NAD+ oxidoreductase (EC 1.1.1.21, 1.1.1.139), encoded by QQR09098_1.

Subsystem: L-tyrosine degradation III